AGORA2 Klebsiella pneumoniae VAKPC276: Sulfur metabolism
Organism: Klebsiella pneumoniae VAKPC276
11 reactions and 25 genes.
Reactions are grouped by the subsystem they have in other AGORA2 strains.

reaction | equation | compartment | EC | gene rule | PMID
S-Alkyl-L-cysteine S-oxide alkyl-sulfenate-lyase | S-Alkyl-L-cysteine S-oxide <-> 2-aminoacrylic acid + Alkyl sulfenate | cytoplasm | - | WP_004149836.1 or WP_004150915.1 or WP_002882943.1 or HK39_RS14490 | -
thiol-containing-reductant:hydroperoxide oxidoreductase | 2 Aryl thiol + Hydroperoxide <-> H2O + alcohol + Oxidized thiol-containing reductant (R-S-S-R) | cytoplasm | - | WP_002913805.1 or WP_002890386.1 or WP_002906030.1 | -
2-mercaptoethanesulfonate,acetoacetate:NADP+ oxidoreductase | Acetoacetate + Coenzyme M + NADP+ <-> CO2 + NADPH + 2-(2-Oxopropylthio)ethanesulfonate | cytoplasm | - | WP_002898019.1 | -
S-Methyl-3-phospho-1-thio-D-glycerate phosphohydrolase | H2O + S-Methyl-3-phospho-1-thio-D-glycerate <-> H+ + S-Methyl-1-thio-D-glycerate + phosphate | cytoplasm | - | WP_002920257.1 or HK39_RS13830 | -
Sulfate adenyltransferase | ATP + GTP + H2O + sulfate -> 5-adenylyl sulfate(2-) + GDP + phosphate + Diphosphate | cytoplasm | 2.7.7.4 | HK39_RS08640 and (WP_002915160.1 or HK39_RS08635) | -
sulfite reductase (NADPH2) | 3 H2O + Hydrogen sulfide + 3 NADP+ <-> 5 H+ + 3 NADPH + Sulfite | cytoplasm | 1.8.2.2 | HK39_RS08615 and HK39_RS08610 | -
Thiosulfate Sulfurtransferase | hydrogen cyanide + thiosulfate(2-) <-> H+ + Sulfite + thiocyanate | cytoplasm | 2.8.1.1 | HK39_RS03265 | -
Taurine dioxygenase | 2-Oxoglutarate + O2 + Taurine -> Aminoacetaldehyde + CO2 + H+ + Sulfite + Succinate | cytoplasm | 1.14.11.17 | HK39_RS23245 | -
FMN-dependent monooxygenase taurine | Reduced FMN + O2 + Taurine -> Aminoacetaldehyde + FMN + H2O + H+ + Sulfite | cytoplasm | - | WP_004151832.1 or WP_002898293.1 or HK39_RS02995 or HK39_RS05385 or HK39_RS24990 or WP_002915347.1 | -
AMP,sulfite:thioredoxin-disulfide oxidoreductase(adenosine-5-phosphosulfate-forming) | H2O + Phosphoadenosine phosphosulfate + Reduced thioredoxin -> AMP + 2 H+ + phosphate + Sulfite + Oxidized thioredoxin | cytoplasm | 1.8.4.10 | HK39_RS08620 and unknown gene | -
Thioredoxin reductase (EC 1.8.1.9) | H+ + NADPH + Oxidized thioredoxin <-> NADP+ + Reduced thioredoxin | cytoplasm | 1.8.1.9 | HK39_RS26040 | -

Genes: WP_004149836.1, WP_004150915.1, WP_002882943.1, HK39_RS14490, WP_002913805.1, WP_002890386.1, WP_002906030.1, WP_002898019.1, WP_002920257.1, HK39_RS13830, HK39_RS08620, HK39_RS08640, WP_002915160.1, HK39_RS08635, HK39_RS08615, HK39_RS08610, HK39_RS23245, WP_004151832.1, WP_002898293.1, HK39_RS02995, HK39_RS05385, HK39_RS24990, WP_002915347.1, HK39_RS03265, HK39_RS26040